Results_151015_negative_control_0.25_iMM904_NADcorrected_1127_FTHFLm_g_m_n_c (tlawrence3/Tasmanian-Devil): Glutamate metabolism
Organism: Saccharomyces cerevisiae S288C
5 reactions and 3 genes.
The model file names no subsystems; reactions are grouped by the subsystem or pathway that their identifiers have in BiGG, VMH, KEGG or MetaCyc, so a group may be only a fragment of its pathway.

reaction | equation | compartment | EC | gene rule | PMID
1 pyrroline 5 carboxylate dehydrogenase  mitochondrial | 1 Pyrroline 5 carboxylate => L_Glutamate | mitochondrion | 1.2.1.88, 1.5.1.12 | - | -
Glutamine synthetase | L_Glutamate => L_Glutamine | cytosol | 6.3.1.2 | GLN1 | -
Glutaminase | L_Glutamine => L_Glutamate | cytosol | 1.4.1.13, 1.4.7.1, 3.5.1.2 | - | -
Glutamate Decarboxylase | L_Glutamate => 4_Aminobutanoate + CO2 | cytosol | 4.1.1.15 | GAD1 | -
Glutamate dehydrogenase  NAD | L_Glutamate => 2_Oxoglutarate | cytosol | 1.4.1.2, 1.4.1.3, 1.4.1.4 | GDH2 | -